Metabolic pathways - Leucobacter rhizosphaerae (part 5 of 6)
KEGG pathway lrp01100
Organism: Leucobacter rhizosphaerae (Prokaryotes > Bacteria > Actinomycetota > Leucobacter)
Derived from the reference map by orthology, which does not show that the pathway is active here.

## Further reactions
- 2-Deoxy-5-keto-D-gluconic acid 6-phosphate <=> 2-Deoxy-5-keto-D-gluconic acid. 2-Deoxy-5-keto-D-gluconic acid + ATP <=> 2-Deoxy-5-keto-D-gluconic acid 6-phosphate + ADP (R05661, EC 2.7.1.92). Catalysed by 5-dehydro-2-deoxygluconokinase: iolC (MUN76_09530).
- D-Fructose 6-phosphate <=> D-Fructose 1,6-bisphosphate. Diphosphate + D-Fructose 6-phosphate <=> Orthophosphate + D-Fructose 1,6-bisphosphate (R00764, EC 2.7.1.90). Catalysed by ATP-dependent phosphofructokinase / diphosphate-dependent phosphofructokinase: MUN76_06650.
- D-Ribulose <=> Ribitol. Ribitol + NAD+ <=> D-Ribulose + NADH + H+ (R01895, EC 1.1.1.56). Catalysed by ribitol 2-dehydrogenase: MUN76_00340.
- GTP <=> Guanosine 3'-diphosphate 5'-triphosphate. ATP + GTP <=> AMP + Guanosine 3'-diphosphate 5'-triphosphate (R00429, EC 2.7.6.5). Catalysed by GTP diphosphokinase / guanosine-3',5'-bis(diphosphate) 3'-diphosphatase: MUN76_02105; GTP pyrophosphokinase: MUN76_14070.
- Guanosine 3'-diphosphate 5'-triphosphate <=> Guanosine 3',5'-bis(diphosphate). Guanosine 3'-diphosphate 5'-triphosphate + H2O <=> Guanosine 3',5'-bis(diphosphate) + Orthophosphate (R03409, EC 3.6.1.11, 3.6.1.40). Catalysed by exopolyphosphatase / guanosine-5'-triphosphate,3'-diphosphate pyrophosphatase: MUN76_04305.
- Guanosine 3',5'-bis(diphosphate) <=> GDP. Guanosine 3',5'-bis(diphosphate) + H2O <=> GDP + Diphosphate (R00336, EC 3.1.7.2). Catalysed by GTP diphosphokinase / guanosine-3',5'-bis(diphosphate) 3'-diphosphatase: MUN76_02105.
- GDP <=> GTP. GTP + Pyruvate <=> GDP + Phosphoenolpyruvate (R00430, EC 2.7.1.40). Catalysed by pyruvate kinase: pyk.
- Guanine <=> GMP. GMP + Diphosphate <=> Guanine + 5-Phospho-alpha-D-ribose 1-diphosphate (R01229, EC 2.4.2.8). Catalysed by hypoxanthine phosphoribosyltransferase: hpt (MUN76_13675).
- Xanthine <=> Xanthosine 5'-phosphate. Xanthosine 5'-phosphate + Diphosphate <=> Xanthine + 5-Phospho-alpha-D-ribose 1-diphosphate (R02142, EC 2.4.2.8). Catalysed by hypoxanthine phosphoribosyltransferase: hpt.
- Xanthosine 5'-phosphate <=> Xanthosine. Xanthosine 5'-phosphate + H2O <=> Xanthosine + Orthophosphate (R02719, EC 3.1.3.5). Catalysed by 5'-nucleotidase: MUN76_07620.
- Xanthosine <=> Xanthine. Xanthosine + Orthophosphate <=> Xanthine + alpha-D-Ribose 1-phosphate (R02297, EC 2.4.2.1). Catalysed by purine-nucleoside phosphorylase: MUN76_12520.
- dGTP <=> dGMP. dGTP + H2O <=> dGMP + Diphosphate (R01855, EC 3.6.1.-). Catalysed by XTP/dITP diphosphohydrolase: MUN76_01650.
- dGTP <=> Deoxyguanosine. dGTP + H2O <=> Deoxyguanosine + Triphosphate (R01856, EC 3.1.5.1). Catalysed by dGTPase: MUN76_02815, dgt (MUN76_07315).
- Deoxyguanosine <=> dGMP. dGMP + H2O <=> Deoxyguanosine + Orthophosphate (R01968, EC 3.1.3.5). Catalysed by 5'-nucleotidase: MUN76_07620.
- Deoxyguanosine <=> Guanine. Deoxyguanosine + Orthophosphate <=> Guanine + 2-Deoxy-D-ribose 1-phosphate (R01969, EC 2.4.2.1). Catalysed by purine-nucleoside phosphorylase: MUN76_12520.
- Dihydrofolate <=> Folate. Dihydrofolate + NAD+ <=> Folate + NADH + H+ (R02235, EC 1.5.1.3). Catalysed by dihydrofolate reductase: MUN76_00510.
- Folate <=> Tetrahydrofolate. Tetrahydrofolate + 2 NAD+ <=> Folate + 2 NADH + 2 H+ (R00937, EC 1.5.1.3). Catalysed by dihydrofolate reductase: MUN76_00510.
- Tetrahydrofolate <=> 10-Formyltetrahydrofolate. 10-Formyltetrahydrofolate + H2O <=> Formate + Tetrahydrofolate (R00944, EC 3.5.1.10). Catalysed by formyltetrahydrofolate deformylase: purU (MUN76_07265).
- Folinic acid <=> 5,10-Methenyltetrahydrofolate. ATP + Folinic acid + H+ <=> ADP + Orthophosphate + 5,10-Methenyltetrahydrofolate (R02301, EC 6.3.3.2). Catalysed by 5-formyltetrahydrofolate cyclo-ligase: MUN76_13195.
- Tetrahydrofolate <=> 10-Formyltetrahydrofolate. L-Methionyl-tRNA + 10-Formyltetrahydrofolate <=> Tetrahydrofolate + N-Formylmethionyl-tRNA (R03940, EC 2.1.2.9). Catalysed by methionyl-tRNA formyltransferase: MUN76_03660.
- Tetrahydrofolate <=> 5,10-Methenyltetrahydrofolate. 5'-Phosphoribosylglycinamide + 5,10-Methenyltetrahydrofolate + H2O <=> 5'-Phosphoribosyl-N-formylglycinamide + Tetrahydrofolate (R04326, EC 2.1.2.2). Catalysed by phosphoribosylglycinamide formyltransferase 1: purN.
- Folate <=> Tetrahydrofolate. Tetrahydrofolate + 2 NADP+ <=> Folate + 2 NADPH + 2 H+ (R00940, EC 1.5.1.3). Catalysed by dihydrofolate reductase: MUN76_00510.
- Dihydrofolate <=> Folate. Dihydrofolate + NADP+ <=> Folate + NADPH + H+ (R02236, EC 1.5.1.3). Catalysed by dihydrofolate reductase: MUN76_00510.
- L-Methionine <=> Methanethiol. O-Acetyl-L-homoserine + Methanethiol <=> L-Methionine + Acetate (R00651, EC 2.5.1.49). Catalysed by O-acetylhomoserine (thiol)-lyase: MUN76_04805, MUN76_07370.
- Adenylyl sulfate <=> P1,P4-Bis(5'-adenosyl)tetraphosphate. Adenylyl sulfate + ATP <=> Sulfate + P1,P4-Bis(5'-adenosyl)tetraphosphate (R01618, EC 2.7.7.53). Catalysed by ATP adenylyltransferase: MUN76_02775.
- Adenosine <=> Adenine. Adenosine + Orthophosphate <=> Adenine + alpha-D-Ribose 1-phosphate (R01561, EC 2.4.2.1). Catalysed by purine-nucleoside phosphorylase: MUN76_12520.
- AMP <=> Adenine. AMP + Diphosphate <=> Adenine + 5-Phospho-alpha-D-ribose 1-diphosphate (R00190, EC 2.4.2.7). Catalysed by adenine phosphoribosyltransferase: MUN76_12120.
- P1,P4-Bis(5'-adenosyl)tetraphosphate <=> ADP. ADP + ATP <=> Orthophosphate + P1,P4-Bis(5'-adenosyl)tetraphosphate (R00126, EC 2.7.7.53). Catalysed by ATP adenylyltransferase: MUN76_02775.
- 3',5'-Cyclic AMP <=> AMP. 3',5'-Cyclic AMP + H2O <=> AMP (R00191, EC 3.1.4.53). Catalysed by 3',5'-cyclic-AMP phosphodiesterase: MUN76_13785.
- dATP <=> dADP. dATP + Pyruvate <=> dADP + Phosphoenolpyruvate (R01138, EC 2.7.1.40). Catalysed by pyruvate kinase: pyk.
- dADP <=> dAMP. ATP + dAMP <=> ADP + dADP (R01547, EC 2.7.4.3). Catalysed by adenylate kinase: MUN76_05180.
- dAMP <=> Deoxyadenosine. dAMP + H2O <=> Deoxyadenosine + Orthophosphate (R02088, EC 3.1.3.5). Catalysed by 5'-nucleotidase: MUN76_07620.
- Deoxyadenosine <=> Adenine. Deoxyadenosine + Orthophosphate <=> Adenine + 2-Deoxy-D-ribose 1-phosphate (R02557, EC 2.4.2.1). Catalysed by purine-nucleoside phosphorylase: MUN76_12520.
- Methanesulfonic acid <=> Sulfite. Methanesulfonic acid + Reduced FMN + Oxygen <=> FMN + Sulfite + H2O + Formaldehyde (R10206, EC 1.14.14.34, 1.14.14.5). Catalysed by FMN reductase: MUN76_10680, MUN76_12580.
- 1-(5'-Phosphoribosyl)-5-amino-4-imidazolecarboxamide <=> 5-Amino-4-imidazolecarboxyamide. 1-(5'-Phosphoribosyl)-5-amino-4-imidazolecarboxamide + Diphosphate <=> 5-Amino-4-imidazolecarboxyamide + 5-Phospho-alpha-D-ribose 1-diphosphate (R04378, EC 2.4.2.7). Catalysed by adenine phosphoribosyltransferase: MUN76_12120.
- Hypoxanthine <=> Deoxyinosine. Deoxyinosine + Orthophosphate <=> Hypoxanthine + 2-Deoxy-D-ribose 1-phosphate (R02748, EC 2.4.2.1). Catalysed by purine-nucleoside phosphorylase: MUN76_12520.
- IMP <=> Hypoxanthine. IMP + Diphosphate <=> Hypoxanthine + 5-Phospho-alpha-D-ribose 1-diphosphate (R01132, EC 2.4.2.8). Catalysed by hypoxanthine phosphoribosyltransferase: hpt.
- IMP <=> GMP. IMP + Ammonia + NADP+ <=> GMP + NADPH + H+ (R01134, EC 1.7.1.7). Catalysed by GMP reductase: MUN76_04075.
- Dimethylallyl diphosphate <=> tRNA containing 6-isopentenyladenosine. Dimethylallyl diphosphate + tRNA adenine <=> Diphosphate + tRNA containing 6-isopentenyladenosine (R01122, EC 2.5.1.75). Catalysed by tRNA dimethylallyltransferase: miaA (MUN76_00580).
- 3-Methyl-2-oxobutanoic acid <=> L-Valine. L-Valine + Pyruvate <=> 3-Methyl-2-oxobutanoic acid + L-Alanine (R01215, EC 2.6.1.66). Catalysed by alanine-synthesizing transaminase: MUN76_11790.
- 3-Methyl-2-oxobutanoic acid <=> [Dihydrolipoyllysine-residue (2-methylpropanoyl)transferase] S-(2-methylpropanoyl)dihydrolipoyllysine. 3-Methyl-2-oxobutanoic acid + Enzyme N6-(lipoyl)lysine <=> [Dihydrolipoyllysine-residue (2-methylpropanoyl)transferase] S-(2-methylpropanoyl)dihydrolipoyllysine + CO2 (R01701, EC 1.2.4.4). Catalysed by 2-oxoisovalerate dehydrogenase E1 component subunit alpha: pdhA, MUN76_09720; 2-oxoisovalerate dehydrogenase E1 component subunit beta: MUN76_08795, MUN76_09715; 2-oxoisovalerate dehydrogenase E1 component: MUN76_09085, MUN76_09180.
- 2-Oxobutanoate <=> 2-(alpha-Hydroxypropyl)thiamine diphosphate. 2-Oxobutanoate + Thiamin diphosphate <=> 2-(alpha-Hydroxypropyl)thiamine diphosphate + CO2 (R10996, EC 1.2.4.4). Catalysed by 2-oxoisovalerate dehydrogenase E1 component subunit alpha: pdhA, MUN76_09720; 2-oxoisovalerate dehydrogenase E1 component subunit beta: MUN76_08795, MUN76_09715; 2-oxoisovalerate dehydrogenase E1 component: MUN76_09085, MUN76_09180.
- 2-(alpha-Hydroxypropyl)thiamine diphosphate <=> Enzyme N6-(S-propyldihydrolipoyl)lysine. 2-(alpha-Hydroxypropyl)thiamine diphosphate + Enzyme N6-(lipoyl)lysine <=> Enzyme N6-(S-propyldihydrolipoyl)lysine + Thiamin diphosphate (R10997, EC 1.2.4.4). Catalysed by 2-oxoisovalerate dehydrogenase E1 component subunit alpha: pdhA, MUN76_09720; 2-oxoisovalerate dehydrogenase E1 component subunit beta: MUN76_08795, MUN76_09715; 2-oxoisovalerate dehydrogenase E1 component: MUN76_09085, MUN76_09180.
- (S)-3-Methyl-2-oxopentanoic acid <=> [Dihydrolipoyllysine-residue (2-methylpropanoyl)transferase] S-(2-methylbutanoyl)dihydrolipoyllysine. (S)-3-Methyl-2-oxopentanoic acid + Enzyme N6-(lipoyl)lysine <=> [Dihydrolipoyllysine-residue (2-methylpropanoyl)transferase] S-(2-methylbutanoyl)dihydrolipoyllysine + CO2 (R04225, EC 1.2.4.4). Catalysed by 2-oxoisovalerate dehydrogenase E1 component subunit alpha: pdhA, MUN76_09720; 2-oxoisovalerate dehydrogenase E1 component subunit beta: MUN76_08795, MUN76_09715; 2-oxoisovalerate dehydrogenase E1 component: MUN76_09085, MUN76_09180.
- (S)-2-Methylbutanoyl-CoA <=> [Dihydrolipoyllysine-residue (2-methylpropanoyl)transferase] S-(2-methylbutanoyl)dihydrolipoyllysine. (S)-2-Methylbutanoyl-CoA + Enzyme N6-(dihydrolipoyl)lysine <=> CoA + [Dihydrolipoyllysine-residue (2-methylpropanoyl)transferase] S-(2-methylbutanoyl)dihydrolipoyllysine (R03174, EC 2.3.1.168). Catalysed by 2-oxoisovalerate dehydrogenase E2 component (dihydrolipoyl transacylase): MUN76_08800, MUN76_09710.
- D-Fructose 1-phosphate <=> Glycerone phosphate. D-Fructose 1-phosphate <=> Glycerone phosphate + D-Glyceraldehyde (R02568, EC 4.1.2.13). Catalysed by fructose-bisphosphate aldolase, class II: MUN76_00305, fbaA.
- D-Fructose 1-phosphate <=> D-Fructose 1,6-bisphosphate. ATP + D-Fructose 1-phosphate <=> ADP + D-Fructose 1,6-bisphosphate (R13203, EC 2.7.1.56). Catalysed by 1-phosphofructokinase: MUN76_00310.
- beta-D-Glucose <=> beta-D-Glucose 6-phosphate. ATP + beta-D-Glucose <=> ADP + beta-D-Glucose 6-phosphate (R01600, EC 2.7.1.2). Catalysed by glucokinase: MUN76_07195.
- CTP <=> CMP. CTP + H2O <=> CMP + Diphosphate (R00515, EC 3.6.1.-). Catalysed by nucleoside triphosphate pyrophosphatase: MUN76_12560.
- CMP <=> Cytidine. CMP + H2O <=> Cytidine + Orthophosphate (R00511, EC 3.1.3.5). Catalysed by 5'-nucleotidase: MUN76_07620.
- Cytidine <=> Uridine. Cytidine + H2O <=> Uridine + Ammonia (R01878, EC 3.5.4.5). Catalysed by cytidine deaminase: MUN76_11685.
- CDP <=> CMP. ATP + CMP <=> ADP + CDP (R00512, EC 2.7.4.25). Catalysed by CMP/dCMP kinase: cmk (MUN76_06185).
- dCTP <=> dUTP. dCTP + H2O <=> dUTP + Ammonia (R02325, EC 3.5.4.13). Catalysed by dCTP deaminase: dcd (MUN76_09285).
- dUDP <=> dUMP. ATP + dUMP <=> ADP + dUDP (R02098, EC 2.7.4.9). Catalysed by dTMP kinase: tmk.
- Cadaverine <=> 5-Aminopentanal. Cadaverine + H2O + Oxygen <=> 5-Aminopentanal + Ammonia + Hydrogen peroxide (R06740, EC 1.4.3.21). Catalysed by primary-amine oxidase: MUN76_04735, MUN76_13595.
- L-Serine <=> Dehydroalanine. L-Serine <=> Dehydroalanine + H2O (R00590, EC 4.3.1.17). Catalysed by L-serine dehydratase: MUN76_14470.
- L-Serine <=> 5,10-Methylenetetrahydromethanopterin. L-Serine + 5,6,7,8-Tetrahydromethanopterin <=> 5,10-Methylenetetrahydromethanopterin + Glycine + H2O (R09099, EC 2.1.2.1). Catalysed by glycine hydroxymethyltransferase: MUN76_07260.
- Chitin <=> N-Acetyl-D-glucosamine. Chitin + H2O <=> N-Acetyl-D-glucosamine + Chitin (R01206, EC 3.2.1.14). Catalysed by chitinase: MUN76_04325.
- Chitin <=> Chitobiose. Chitin + H2O <=> Chitobiose + Chitin (R02334, EC 3.2.1.14). Catalysed by chitinase: MUN76_04325.
- Chitobiose <=> N-Acetyl-D-glucosamine. Chitobiose + H2O <=> 2 N-Acetyl-D-glucosamine (R00022, EC 3.2.1.52). Catalysed by beta-N-acetylhexosaminidase: MUN76_02515.
- Uroporphyrinogen I <=> Coproporphyrinogen I. Uroporphyrinogen I <=> Coproporphyrinogen I + 4 CO2 (R04972, EC 4.1.1.37). Catalysed by uroporphyrinogen decarboxylase: hemE.
- Heme <=> Heme O. Heme + H2O + trans,trans-Farnesyl diphosphate <=> Heme O + Diphosphate (R07411, EC 2.5.1.141). Catalysed by heme o synthase: MUN76_02995.
- Heme O <=> Heme A. Heme O + H2O + 2 Acceptor <=> Heme A + 2 Reduced acceptor (R07412, EC 1.17.99.9). Catalysed by heme a synthase: MUN76_03005.
- Heme <=> Biliverdin. Heme + 6 Reduced ferredoxin + 3 Oxygen + 6 H+ <=> Biliverdin + Fe2+ + CO + 6 Oxidized ferredoxin + 3 H2O (R11579, EC 1.14.15.20). Catalysed by heme oxygenase (biliverdin-producing, ferredoxin): MUN76_08075, MUN76_12650.
- Hydroxyproline <=> L-1-Pyrroline-3-hydroxy-5-carboxylate. Hydroxyproline + NAD+ <=> L-1-Pyrroline-3-hydroxy-5-carboxylate + NADH + H+ (R03291, EC 1.5.1.2). Catalysed by pyrroline-5-carboxylate reductase: proC.
- Hydroxyproline <=> L-1-Pyrroline-3-hydroxy-5-carboxylate. Hydroxyproline + NADP+ <=> L-1-Pyrroline-3-hydroxy-5-carboxylate + NADPH + H+ (R03293, EC 1.5.1.2). Catalysed by pyrroline-5-carboxylate reductase: proC.
- UMP <=> UTP. UTP + H2O <=> UMP + Diphosphate (R00662, EC 3.6.1.-). Catalysed by nucleoside triphosphate pyrophosphatase: MUN76_12560.
- UMP <=> Uridine. UMP + H2O <=> Uridine + Orthophosphate (R00963, EC 3.1.3.5). Catalysed by 5'-nucleotidase: MUN76_07620.
- UMP <=> Uracil. UMP + Diphosphate <=> Uracil + 5-Phospho-alpha-D-ribose 1-diphosphate (R00966, EC 2.4.2.9). Catalysed by uracil phosphoribosyltransferase: upp (MUN76_07960); pyrimidine operon attenuation protein / uracil phosphoribosyltransferase: pyrR (MUN76_02220).
- Thiamin diphosphate <=> Thiamin monophosphate. Thiamin diphosphate + H2O <=> Thiamin monophosphate + Orthophosphate (R00615, EC 3.6.1.-). Catalysed by ribosome biogenesis GTPase / thiamine phosphate phosphatase: rsgA.
- Thiamin diphosphate <=> Thiamin triphosphate. Thiamin diphosphate + ADP <=> Thiamin triphosphate + AMP (R11319, EC 2.7.4.3). Catalysed by adenylate kinase: MUN76_05180.
- 1-Phosphatidyl-D-myo-inositol <=> Inositol 1-phosphate. 1-Phosphatidyl-D-myo-inositol + H2O <=> Inositol 1-phosphate + 1,2-Diacyl-sn-glycerol (R03332, EC 3.1.4.3). Catalysed by phospholipase C: MUN76_14850.
- Inositol 1-phosphate <=> myo-Inositol. Inositol 1-phosphate + H2O <=> myo-Inositol + Orthophosphate (R01185, EC 3.1.3.25). Catalysed by myo-inositol-1(or 4)-monophosphatase: MUN76_00135.
- myo-Inositol <=> 2,4,6/3,5-Pentahydroxycyclohexanone. myo-Inositol + NAD+ <=> 2,4,6/3,5-Pentahydroxycyclohexanone + NADH + H+ (R01183, EC 1.1.1.18). Catalysed by myo-inositol 2-dehydrogenase / D-chiro-inositol 1-dehydrogenase: MUN76_09365, iolG (MUN76_09440), MUN76_09500.
- 2,4,6/3,5-Pentahydroxycyclohexanone <=> 3D-3,5/4-Trihydroxycyclohexane-1,2-dione. 2,4,6/3,5-Pentahydroxycyclohexanone <=> 3D-3,5/4-Trihydroxycyclohexane-1,2-dione + H2O (R02782, EC 4.2.1.44). Catalysed by inosose dehydratase: MUN76_09380, MUN76_09505.
- 3D-3,5/4-Trihydroxycyclohexane-1,2-dione <=> 5-Deoxy-D-glucuronate. 3D-3,5/4-Trihydroxycyclohexane-1,2-dione + H2O <=> 5-Deoxy-D-glucuronate (R08603, EC 3.7.1.22). Catalysed by 3D-(3,5/4)-trihydroxycyclohexane-1,2-dione acylhydrolase (decyclizing): iolD (MUN76_09420), iolD (MUN76_09510).
- 5-Deoxy-D-glucuronate <=> 2-Deoxy-5-keto-D-gluconic acid (R08503, EC 5.3.1.30). Catalysed by 5-deoxy-glucuronate isomerase: iolB (MUN76_09515).
- 4-Hydroxybenzaldehyde <=> 4-Cresol. 4-Cresol + 4 Oxidized azurin + H2O <=> 4-Hydroxybenzaldehyde + 4 Reduced azurin + 4 H+ (R02675, EC 1.17.9.1). Catalysed by 4-cresol dehydrogenase (hydroxylating) flavoprotein subunit: MUN76_10360.
- 4-Hydroxybenzoate <=> 3,4-Dihydroxybenzoate. 4-Hydroxybenzoate + Oxygen + NADPH + H+ <=> 3,4-Dihydroxybenzoate + NADP+ + H2O (R01298, EC 1.14.13.2). Catalysed by p-hydroxybenzoate 3-monooxygenase: MUN76_08465.
- 2-Polyprenyl-6-methoxy-1,4-benzoquinone <=> 2-Polyprenyl-3-methyl-6-methoxy-1,4-benzoquinone. 2-Polyprenyl-6-methoxy-1,4-benzoquinone + S-Adenosyl-L-methionine <=> 2-Polyprenyl-3-methyl-6-methoxy-1,4-benzoquinone + S-Adenosyl-L-homocysteine (R08774). Catalysed by demethylmenaquinone methyltransferase / 2-methoxy-6-polyprenyl-1,4-benzoquinol methylase: MUN76_07725.
- Links Ubiquinol and Ubiquinone. 2 Ubiquinol + Oxygen + 4 H+ <=> 2 Ubiquinone + 2 H2O + 4 H+ (R11325, EC 7.1.1.7). Catalysed by cytochrome bd ubiquinol oxidase subunit I: MUN76_01940; cytochrome bd ubiquinol oxidase subunit II: cydB (MUN76_01945).
- meso-2,6-Diaminoheptanedioate <=> UDP-N-acetylmuramoyl-L-alanyl-gamma-D-glutamyl-meso-2,6-diaminopimelate. ATP + UDP-N-acetylmuramoyl-L-alanyl-D-glutamate + meso-2,6-Diaminoheptanedioate <=> ADP + Orthophosphate + UDP-N-acetylmuramoyl-L-alanyl-gamma-D-glutamyl-meso-2,6-diaminopimelate (R02788, EC 6.3.2.13). Catalysed by UDP-N-acetylmuramoyl-L-alanyl-D-glutamate--2,6-diaminopimelate ligase: MUN76_03805.
- UDP-N-acetylmuramoyl-L-alanyl-gamma-D-glutamyl-meso-2,6-diaminopimelate <=> UDP-N-acetylmuramoyl-L-alanyl-D-glutamyl-6-carboxy-L-lysyl-D-alanyl-D-alanine. ATP + UDP-N-acetylmuramoyl-L-alanyl-gamma-D-glutamyl-meso-2,6-diaminopimelate + D-Alanyl-D-alanine <=> ADP + Orthophosphate + UDP-N-acetylmuramoyl-L-alanyl-D-glutamyl-6-carboxy-L-lysyl-D-alanyl-D-alanine (R04617, EC 6.3.2.10). Catalysed by UDP-N-acetylmuramoyl-tripeptide--D-alanyl-D-alanine ligase: MUN76_03800.
- UDP-N-acetylmuramoyl-L-alanyl-D-glutamyl-6-carboxy-L-lysyl-D-alanyl-D-alanine <=> Undecaprenyl-diphospho-N-acetylmuramoyl-L-alanyl-D-glutamyl-meso-2,6-diaminopimeloyl-D-alanyl-D-alanine. UDP-N-acetylmuramoyl-L-alanyl-D-glutamyl-6-carboxy-L-lysyl-D-alanyl-D-alanine + di-trans,poly-cis-Undecaprenyl phosphate <=> UMP + Undecaprenyl-diphospho-N-acetylmuramoyl-L-alanyl-D-glutamyl-meso-2,6-diaminopimeloyl-D-alanyl-D-alanine (R05630, EC 2.7.8.13). Catalysed by phospho-N-acetylmuramoyl-pentapeptide-transferase: mraY (MUN76_03795).
- Undecaprenyl-diphospho-N-acetylmuramoyl-L-alanyl-D-glutamyl-meso-2,6-diaminopimeloyl-D-alanyl-D-alanine <=> Undecaprenyl-diphospho-N-acetylmuramoyl-(N-acetylglucosamine)-L-alanyl-D-glutamyl-meso-2,6-diaminopimeloyl-D-alanyl-D-alanine. Undecaprenyl-diphospho-N-acetylmuramoyl-L-alanyl-D-glutamyl-meso-2,6-diaminopimeloyl-D-alanyl-D-alanine + UDP-N-acetyl-alpha-D-glucosamine <=> Undecaprenyl-diphospho-N-acetylmuramoyl-(N-acetylglucosamine)-L-alanyl-D-glutamyl-meso-2,6-diaminopimeloyl-D-alanyl-D-alanine + UDP (R05032, EC 2.4.1.227). Catalysed by UDP-N-acetylglucosamine--N-acetylmuramyl-(pentapeptide) pyrophosphoryl-undecaprenol N-acetylglucosamine transferase: MUN76_03780.
- UDP-glucose <=> alpha,alpha'-Trehalose 6-phosphate. UDP-glucose + alpha-D-Glucose 6-phosphate <=> UDP + alpha,alpha'-Trehalose 6-phosphate (R02737, EC 2.4.1.15). Catalysed by trehalose 6-phosphate synthase/phosphatase: MUN76_14150.
- alpha,alpha'-Trehalose 6-phosphate <=> alpha,alpha-Trehalose. alpha,alpha'-Trehalose 6-phosphate + H2O <=> alpha,alpha-Trehalose + Orthophosphate (R02778, EC 3.1.3.12). Catalysed by trehalose 6-phosphate synthase/phosphatase: MUN76_14150.
- D-Glucuronolactone <=> D-Glucarate. D-Glucuronolactone + NAD+ + 2 H2O <=> D-Glucarate + NADH + H+ (R02957, EC 1.2.1.3). Catalysed by aldehyde dehydrogenase (NAD+): MUN76_06630, MUN76_08395.
- L-Xylulose <=> L-Xylulose 1-phosphate. ATP + L-Xylulose <=> ADP + L-Xylulose 1-phosphate (R01902, EC 2.7.1.5). Catalysed by rhamnulokinase: MUN76_00350, MUN76_00375.
- Indole-3-acetaldehyde <=> Indole-3-acetate. Indole-3-acetaldehyde + NAD+ + H2O <=> Indole-3-acetate + NADH + H+ (R02678, EC 1.2.1.3). Catalysed by aldehyde dehydrogenase (NAD+): MUN76_06630, MUN76_08395.
- (Indol-3-yl)acetamide <=> Indole-3-acetate. (Indol-3-yl)acetamide + H2O <=> Indole-3-acetate + Ammonia (R03096, EC 3.5.1.4). Catalysed by amidase: MUN76_09355, MUN76_14960.
- Phenylacetyl-CoA <=> Phenylacetic acid. Phenylacetyl-CoA + H2O <=> Phenylacetic acid + CoA (R09840, EC 3.1.2.-). Catalysed by acyl-CoA thioesterase: paaI (MUN76_08845).
- 3-Oxoadipyl-CoA <=> 3-Oxoadipate. Succinyl-CoA + 3-Oxoadipate <=> Succinate + 3-Oxoadipyl-CoA (R02990, EC 2.8.3.6). Catalysed by 3-oxoadipate CoA-transferase, alpha subunit: MUN76_08260; 3-oxoadipate CoA-transferase, beta subunit: MUN76_08255.
- L-Formylkynurenine <=> Formylanthranilate. L-Formylkynurenine + H2O <=> Formylanthranilate + L-Alanine (R03936, EC 3.7.1.3). Catalysed by kynureninase: MUN76_08225.
- Anthranilate <=> L-Kynurenine. L-Kynurenine + H2O <=> Anthranilate + L-Alanine (R00987, EC 3.7.1.3). Catalysed by kynureninase: MUN76_08225.
- Nicotinate D-ribonucleotide <=> Nicotinate. Nicotinate D-ribonucleotide + Diphosphate + ADP + Orthophosphate <=> Nicotinate + 5-Phospho-alpha-D-ribose 1-diphosphate + ATP + H2O + H+ (R01724, EC 6.3.4.21). Catalysed by nicotinate phosphoribosyltransferase: MUN76_01270.
- Nicotinate D-ribonucleotide <=> Deamino-NAD+. Deamino-NAD+ + H2O <=> AMP + Nicotinate D-ribonucleotide (R03004, EC 3.6.1.22). Catalysed by NAD+ diphosphatase: nudC (MUN76_01170).
- Nicotinate D-ribonucleotide <=> Nicotinate D-ribonucleoside. Nicotinate D-ribonucleotide + H2O <=> Nicotinate D-ribonucleoside + Orthophosphate (R03346, EC 3.1.3.5). Catalysed by 5'-nucleotidase: MUN76_07620.
- Nicotinate D-ribonucleoside <=> Nicotinate. Nicotinate D-ribonucleoside + Orthophosphate <=> Nicotinate + alpha-D-Ribose 1-phosphate + H+ (R02295, EC 2.4.2.1). Catalysed by purine-nucleoside phosphorylase: MUN76_12520.
- NAD+ <=> NADP+. ATP + NAD+ <=> ADP + NADP+ (R00104, EC 2.7.1.23). Catalysed by NAD+ kinase: MUN76_06255.
- dGDP <=> dGTP. dGTP + Pyruvate <=> dGDP + Phosphoenolpyruvate (R01858, EC 2.7.1.40). Catalysed by pyruvate kinase: pyk.
- dGDP <=> dGMP. ATP + dGMP <=> ADP + dGDP (R02090, EC 2.7.4.8). Catalysed by guanylate kinase: gmk.
- dCDP <=> dCMP. ATP + dCMP <=> ADP + dCDP (R01665, EC 2.7.4.25). Catalysed by CMP/dCMP kinase: cmk.
- Links Enzyme N6-(lipoyl)lysine + 4-Methyl-2-oxopentanoate and [Dihydrolipoyllysine-residue (2-methylpropanoyl)transferase] S-(3-methylbutanoyl)dihydrolipoyllysine. 4-Methyl-2-oxopentanoate + Enzyme N6-(lipoyl)lysine <=> [Dihydrolipoyllysine-residue (2-methylpropanoyl)transferase] S-(3-methylbutanoyl)dihydrolipoyllysine + CO2 (R01702, EC 1.2.4.4). Catalysed by 2-oxoisovalerate dehydrogenase E1 component subunit alpha: pdhA, MUN76_09720; 2-oxoisovalerate dehydrogenase E1 component subunit beta: MUN76_08795, MUN76_09715; 2-oxoisovalerate dehydrogenase E1 component: MUN76_09085, MUN76_09180.
- L-Alanine <=> Pyruvate. L-Alanine + NAD+ + H2O <=> Pyruvate + Ammonia + NADH + H+ (R00396, EC 1.4.1.1). Catalysed by alanine dehydrogenase: ald (MUN76_04365).
- L-Alanine <=> D-Alanine (R00401, EC 5.1.1.1). Catalysed by alanine racemase: alr (MUN76_05090).
- 2,3-Dihydroxytoluene <=> 2-Hydroxy-6-keto-2,4-heptadienoate. 2,3-Dihydroxytoluene + Oxygen <=> 2-Hydroxy-6-keto-2,4-heptadienoate (R04089, EC 1.13.11.2). Catalysed by catechol 2,3-dioxygenase: MUN76_05355, MUN76_10290.
- 4-Guanidinobutanamide <=> 4-Guanidinobutanoate. 4-Guanidinobutanamide + H2O <=> 4-Guanidinobutanoate + Ammonia (R03180, EC 3.5.1.4). Catalysed by amidase: MUN76_09355, MUN76_14960.
- 4-Guanidinobutanoate <=> 4-Aminobutanoate. 4-Guanidinobutanoate + H2O <=> 4-Aminobutanoate + Urea (R01990, EC 3.5.3.7). Catalysed by guanidinobutyrase: speB (MUN76_01000).
- Indole <=> L-Tryptophan. L-Serine + Indole <=> L-Tryptophan + H2O (R00674, EC 4.2.1.20). Catalysed by tryptophan synthase alpha chain: trpA, MUN76_10505; tryptophan synthase beta chain: trpB.
- Pyridoxamine phosphate <=> Pyridoxamine. ATP + Pyridoxamine <=> ADP + Pyridoxamine phosphate (R02493, EC 2.7.1.35). Catalysed by pyridoxine kinase: pdxY.
- 2-Dehydro-3-deoxy-D-gluconate <=> (4S)-4,6-Dihydroxy-2,5-dioxohexanoate. 2-Dehydro-3-deoxy-D-gluconate + NAD+ <=> (4S)-4,6-Dihydroxy-2,5-dioxohexanoate + NADH + H+ (R01542, EC 1.1.1.127). Catalysed by 2-dehydro-3-deoxy-D-gluconate 5-dehydrogenase: MUN76_08915.
- O-Phospho-L-serine <=> L-Cysteine. O-Phospho-L-serine + Hydrogen sulfide <=> L-Cysteine + Orthophosphate (R07274, EC 2.5.1.47). Catalysed by cysteine synthase: cysK.
- 3-Hydroxy-9,10-secoandrosta-1,3,5(10)-triene-9,17-dione <=> 3,4-Dihydroxy-9,10-secoandrosta-1,3,5(10)-triene-9,17-dione. 3-Hydroxy-9,10-secoandrosta-1,3,5(10)-triene-9,17-dione + Reduced FMN + Oxygen <=> 3,4-Dihydroxy-9,10-secoandrosta-1,3,5(10)-triene-9,17-dione + FMN + H2O (R09819, EC 1.14.14.12). Catalysed by 3-hydroxy-9,10-secoandrosta-1,3,5(10)-triene-9,17-dione monooxygenase reductase component: MUN76_10685.
- Thymine <=> Thymidine. Thymidine + Orthophosphate <=> Thymine + 2-Deoxy-D-ribose 1-phosphate (R01570, EC 2.4.2.4). Catalysed by thymidine phosphorylase: MUN76_12285.
- dTTP <=> dTMP. dTTP + H2O <=> dTMP + Diphosphate (R11323, EC 3.6.1.-). Catalysed by nucleoside triphosphate pyrophosphatase: MUN76_12560.
- Thymidine <=> dTMP. dTMP + H2O <=> Thymidine + Orthophosphate (R01569, EC 3.1.3.5). Catalysed by 5'-nucleotidase: MUN76_07620.
- 3-Oxopimeloyl-CoA <=> Glutaryl-CoA. 3-Oxopimeloyl-CoA + CoA <=> Glutaryl-CoA + Acetyl-CoA (R05586, EC 2.3.1.16). Catalysed by acetyl-CoA acyltransferase: MUN76_02685.
- Biotin <=> Biotinyl-5'-AMP. ATP + Biotin <=> Diphosphate + Biotinyl-5'-AMP (R01074, EC 6.3.4.15). Catalysed by BirA family transcriptional regulator, biotin operon repressor / biotin---[acetyl-CoA-carboxylase] ligase: MUN76_07285.
- Biotinyl-5'-AMP <=> Holo-[carboxylase]. Biotinyl-5'-AMP + Apo-[carboxylase] <=> AMP + Holo-[carboxylase] (R05145, EC 6.3.4.15). Catalysed by BirA family transcriptional regulator, biotin operon repressor / biotin---[acetyl-CoA-carboxylase] ligase: MUN76_07285.
- Urea <=> Urea-1-carboxylate. ATP + Urea + HCO3- <=> ADP + Orthophosphate + Urea-1-carboxylate (R00774, EC 6.3.4.6). Catalysed by urea/guanidine carboxylase: MUN76_11270.
- HCO3- <=> CO2. HCO3- + H+ <=> CO2 + H2O (R10092, EC 4.2.1.1). Catalysed by carbonic anhydrase: MUN76_13935.
- S-Adenosyl-L-homocysteine <=> S-Inosyl-L-homocysteine. S-Adenosyl-L-homocysteine + H2O <=> S-Inosyl-L-homocysteine + Ammonia (R00193, EC 3.5.4.28). Catalysed by 5-methylthioadenosine/S-adenosylhomocysteine deaminase: MUN76_06520.
- Tetrahydrobiopterin <=> 7,8-Dihydrobiopterin. Tetrahydrobiopterin + NADP+ <=> 7,8-Dihydrobiopterin + NADPH + H+ (R11765, EC 1.5.1.3). Catalysed by dihydrofolate reductase: MUN76_00510.
- Tyramine <=> 4-Hydroxyphenylacetaldehyde. Tyramine + H2O + Oxygen <=> 4-Hydroxyphenylacetaldehyde + Ammonia + Hydrogen peroxide (R02382, EC 1.4.3.21, 1.4.3.-). Catalysed by primary-amine oxidase: MUN76_04735, MUN76_13595; tyramine oxidase subunit B: MUN76_08110.
- 1,3-Diaminopropane <=> 3-Aminopropanal. 1,3-Diaminopropane + Oxygen + H2O <=> 3-Aminopropanal + Ammonia + Hydrogen peroxide (R03139, EC 1.4.3.21). Catalysed by primary-amine oxidase: MUN76_04735, MUN76_13595.
- Sphinganine 1-phosphate <=> Ethanolamine phosphate. Sphinganine 1-phosphate <=> Ethanolamine phosphate + Hexadecanal (R02464, EC 4.1.2.27). Catalysed by sphinganine-1-phosphate aldolase: MUN76_13985.
- Reduced FMN <=> FMN. Reduced FMN + NADP+ <=> FMN + NADPH + H+ (R05706, EC 1.5.1.38). Catalysed by FMN reductase: MUN76_10680, MUN76_12580.
- 2-Hydroxyhepta-2,4-dienedioate <=> 2,4-Dihydroxyhept-2-enedioate. 2-Hydroxyhepta-2,4-dienedioate + H2O <=> 2,4-Dihydroxyhept-2-enedioate (R06897, EC 4.2.1.-). Catalysed by 2-oxo-hept-3-ene-1,7-dioate hydratase: MUN76_04690.
- 2-Oxohept-3-enedioate <=> 2,4-Dihydroxyhept-2-enedioate. 2-Oxohept-3-enedioate + H2O <=> 2,4-Dihydroxyhept-2-enedioate (R04132, EC 4.2.1.-). Catalysed by 2-oxo-hept-3-ene-1,7-dioate hydratase: MUN76_04690.
- S-(Hydroxymethyl)glutathione <=> S-Formylglutathione. S-(Hydroxymethyl)glutathione + NAD+ <=> S-Formylglutathione + NADH + H+ (R06983, EC 1.1.1.284). Catalysed by S-(hydroxymethyl)glutathione dehydrogenase / alcohol dehydrogenase: MUN76_06325, MUN76_08355, MUN76_08365, MUN76_11725, MUN76_11875, MUN76_14675.
- Dopamine <=> 3,4-Dihydroxyphenylacetaldehyde. Dopamine + H2O + Oxygen <=> 3,4-Dihydroxyphenylacetaldehyde + Ammonia + Hydrogen peroxide (R04300, EC 1.4.3.21, 1.4.3.-). Catalysed by primary-amine oxidase: MUN76_04735, MUN76_13595; tyramine oxidase subunit B: MUN76_08110.
- 5-Oxoproline <=> L-Glutamate. ATP + 5-Oxoproline + 2 H2O <=> ADP + Orthophosphate + L-Glutamate (R00251, EC 3.5.2.9). Catalysed by 5-oxoprolinase (ATP-hydrolysing) subunit A: pxpA (MUN76_11255).
- Propanoate <=> Propanoyl-CoA. ATP + Propanoate + CoA <=> AMP + Diphosphate + Propanoyl-CoA (R00925, EC 6.2.1.1). Catalysed by acetyl-CoA synthetase: acs, MUN76_12130.
- Propanoate <=> Propanoyl phosphate. ATP + Propanoate <=> ADP + Propanoyl phosphate (R01353, EC 2.7.2.1). Catalysed by acetate kinase: MUN76_07015.
